One subsystem of Klebsiella_oxytoca_Metacyc (JunGeng/Microbiota-D3), a genome-scale metabolic model of Klebsiella oxytoca: 3 reactions and 8 genes.

1. glutathione peroxidase, EC 1.11.1.9
   2 glutathione + hydrogen peroxide => glutathione disulfide + 2 H2O  (system)
   Genes: WP_047723642.1

2. catalase, EC 1.11.1.6, 1.11.1.21
   2 hydrogen peroxide => oxygen + 2 H2O  (system)
   Genes: WP_014839035.1 or WP_032695023.1 or WP_047723175.1 or WP_047724029.1

3. superoxide dismutase, EC 1.15.1.1
   2 H+ + 2 superoxide => hydrogen peroxide + oxygen  (system)
   Genes: WP_004119475.1 or WP_004127220.1 or WP_004851476.1

Genes: WP_047723642.1, WP_014839035.1, WP_032695023.1, WP_047723175.1, WP_047724029.1, WP_004119475.1, WP_004127220.1, WP_004851476.1

Subsystem: reactive oxygen species degradation